Staphylococcus_aureus_subsp._aureus_N315_SEED_model (yw595/SEED): Reactions with no subsystem (part 1 of 4)
Organism: Staphylococcus aureus subsp. aureus N315
634 reactions and 446 genes.

reaction | equation | compartment | EC | gene rule | PMID
rxn08851: Lysophospholipase L2 (2-acylglycerophosphoglycerol, n-C18:1) | H2O + 2-Acyl-sn-glycero-3-phosphoglycerol octadec-11-enoyl <=> H+ + Glycerophosphoglycerol + octadecenoate | cytosol | 3.1.1.5 | (peg.1180) or (peg.1635) | -
rxn08810: Lysophospholipase L1 (2-acylglycerophosphoglycerol, n-C12:0) (periplasm) | H2O + 1-Acyl-sn-glycero-3-phosphoglycerol dodecanoyl <=> H+ + ddca + Glycerophosphoglycerol | cytosol | 3.1.1.5 | (peg.1180) or (peg.1635) | -
rxn08803: Lysophospholipase L1 (2-acylglycerophosphoethanolamine, n-C12:0) (periplasm) | H2O + 1-Acyl-sn-glycero-3-phosphoethanolamine dodecanoyl <=> H+ + Glycerophosphoethanolamine + ddca | cytosol | 3.1.1.5 | (peg.1180) or (peg.1635) | -
rxn08842: Lysophospholipase L2 (2-acylglycerophosphoethanolamine, n-C16:1) | H2O + 2-Acyl-sn-glycero-3-phosphoethanolamine hexadec-9-enoyl <=> H+ + Glycerophosphoethanolamine + hexadecenoate | cytosol | 3.1.1.5 | (peg.1180) or (peg.1635) | -
rxn08807: Lysophospholipase L1 (2-acylglycerophosphoethanolamine, n-C16:1) (periplasm) | H2O + 1-Acyl-sn-glycero-3-phosphoethanolamine hexadec-9-enoyl <=> H+ + Glycerophosphoethanolamine + hexadecenoate | cytosol | 3.1.1.5 | (peg.1180) or (peg.1635) | -
rxn08809: Lysophospholipase L1 (2-acylglycerophosphoethanolamine, n-C18:1) (periplasm) | H2O + L-2-Lysophosphatidylethanolamine <=> H+ + Glycerophosphoethanolamine + octadecenoate | cytosol | 3.1.1.5 | (peg.1180) or (peg.1635) | -
rxn08844: Lysophospholipase L2 (2-acylglycerophosphoethanolamine, n-C18:1) | H2O + 2-Acyl-sn-glycero-3-phosphoethanolamine octadec-11-enoyl <=> H+ + Glycerophosphoethanolamine + octadecenoate | cytosol | 3.1.1.5 | (peg.1180) or (peg.1635) | -
rxn08805: Lysophospholipase L1 (2-acylglycerophosphoethanolamine, n-C14:1) (periplasm) | H2O + 1-Acyl-sn-glycero-3-phosphoethanolamine tetradec-7-enoyl <=> H+ + Glycerophosphoethanolamine + tetradecenoate | cytosol | 3.1.1.5 | (peg.1180) or (peg.1635) | -
rxn08840: Lysophospholipase L2 (2-acylglycerophosphoethanolamine, n-C14:1) | H2O + 2-Acyl-sn-glycero-3-phosphoethanolamine tetradec-7-enoyl <=> H+ + Glycerophosphoethanolamine + tetradecenoate | cytosol | 3.1.1.5 | (peg.1180) or (peg.1635) | -
rxn08806: Lysophospholipase L1 (2-acylglycerophosphoethanolamine, n-C16:0) (periplasm) | H2O + 1-Acyl-sn-glycero-3-phosphoethanolamine hexadecanoyl <=> H+ + Palmitate + Glycerophosphoethanolamine | cytosol | 3.1.1.5 | (peg.1180) or (peg.1635) | -
rxn08813: Lysophospholipase L1 (2-acylglycerophosphoglycerol, n-C16:0) (periplasm) | H2O + 1-Acyl-sn-glycero-3-phosphoglycerol hexadecanoyl <=> H+ + Palmitate + Glycerophosphoglycerol | cytosol | 3.1.1.5 | (peg.1180) or (peg.1635) | -
rxn08820: Lysophospholipase L2 (2-acylglycerophosphotidate, n-C16:0) | H2O + 2-hexadecanoyl-sn-glycerol 3-phosphate <=> H+ + Glycerol-3-phosphate + Palmitate | cytosol | 3.1.1.5 | (peg.1180) or (peg.1635) | -
rxn08800: Lysophospholipase L1 (2-acylglycerophosphotidate, n-C16:1) (periplasm) | H2O + 1-hexadec-9-enoyl-sn-glycerol 3-phosphate <=> H+ + Glycerol-3-phosphate + hexadecenoate | cytosol | 3.1.1.5 | (peg.1180) or (peg.1635) | -
rxn08823: Lysophospholipase L2 (2-acylglycerophosphotidate, n-C18:1) | H2O + 2-octadec-11-enoyl-sn-glycerol 3-phosphate <=> H+ + Glycerol-3-phosphate + octadecenoate | cytosol | 3.1.1.5 | (peg.1180) or (peg.1635) | -
rxn09113: Phosphatidylglycerol synthase (n-C18:0) | Glycerol-3-phosphate + CDP-1,2-dioctadecanoylglycerol <=> CMP + Phosphatidylglycerophosphate dioctadecanoyl | cytosol | 2.7.8.5 | peg.1161 | -
rxn08547: glycerol-3-phosphate acyltransferase (C14:0) | Glycerol-3-phosphate + Myristoyl-ACP => ACP + 1-tetradecanoyl-sn-glycerol 3-phosphate | cytosol | 2.3.1.15 | peg.1107 and peg.1228 | -
rxn05408: 2-methylpropionyl-CoA:[acyl-carrier-protein] transferase | Isobutyryl-CoA + ACP <=> CoA + isobutyryl-ACP | cytosol | 2.3.1.0 | peg.1108 | -
rxn05409: 2-methylpropionyl-ACP:malonyl-[acyl-carrier-protein] C-acyltransferase (decarboxylating) | H+ + Malonyl-acyl-carrierprotein- + isobutyryl-ACP => CO2 + ACP + 4-methyl-3-oxo-pentanoyl-ACP | cytosol | 2.3.1.0 | peg.866 and peg.867 | -
rxn05383: 3-methylbutanoyl-CoA:[acyl-carrier-protein] transferase | Isovaleryl-CoA + ACP <=> CoA + isovaleryl-ACP | cytosol | 2.3.1.0 | peg.1108 | -
rxn05384: 3-methylbutanoyl-ACP:malonyl-[acyl-carrier-protein] C-acyltransferase (decarboxylating) | H+ + Malonyl-acyl-carrierprotein- + isovaleryl-ACP => CO2 + ACP + 5-methyl-3-oxo-hexanoyl-ACP | cytosol | 2.3.1.0 | peg.866 and peg.867 | -
rxn05456: 14-methyl-pentadecanoyl-ACP:[acyl-carrier-protein] transferase | CoA + 14-methyl-pentadecanoyl-ACP <=> fa6coa + ACP | cytosol | 2.3.1.0 | peg.1108 | -
rxn10219: isohexadecanoyl-1-acylglycerol-3-phosphate O-acyltransferase | fa6coa + 1-isohexadecanoyl-sn-glycerol 3-phosphate => CoA + 1,2-diisohexadecanoyl-sn-glycerol 3-phosphate | cytosol | 2.3.1.51 | peg.1599 | -
rxn10225: isohexadecanoyl-phosphatidate cytidylyltransferase | CTP + 1,2-diisohexadecanoyl-sn-glycerol 3-phosphate <=> PPi + CDP-1,2-diisohexadecanoylglycerol | cytosol | 2.7.7.41 | peg.1139 | -
rxn10264: isohexadecanoyl-CDPdiacylglycerol:sn-glycerol-3-phosphate 3-phosphatidyltransferase | Glycerol-3-phosphate + CDP-1,2-diisohexadecanoylglycerol <=> CMP + Diisohexadecanoylphosphatidylglycerophosphate | cytosol | 2.7.8.5 | peg.1161 | -
rxn10258: isohexadecanoyl-Diacylglycerol kinase | ATP + 1,2-Diisohexadecanoyl-sn-glycerol <=> ADP + 1,2-diisohexadecanoyl-sn-glycerol 3-phosphate | cytosol | 2.7.1.107 | peg.1444 | -
rxn10210: isohexadecanoyl-glycerol-3-phosphate O-acyltransferase | Glycerol-3-phosphate + fa6coa => CoA + 1-isohexadecanoyl-sn-glycerol 3-phosphate | cytosol | 2.3.1.15 | peg.1107 and peg.1228 | -
rxn05455: 12-methyl-tridecanoyl-ACP:[acyl-carrier-protein] transferase | CoA + 12-methyl-tridecanoyl-ACP <=> fa1coa + ACP | cytosol | 2.3.1.0 | peg.1108 | -
rxn10207: isotetradecanoyl-glycerol-3-phosphate O-acyltransferase | Glycerol-3-phosphate + fa1coa => CoA + 1-isotetradecanoyl-sn-glycerol 3-phosphate | cytosol | 2.3.1.15 | peg.1107 and peg.1228 | -
rxn10216: isotetradecanoyl-1-acylglycerol-3-phosphate O-acyltransferase | fa1coa + 1-isotetradecanoyl-sn-glycerol 3-phosphate => CoA + 1,2-diisotetradecanoyl-sn-glycerol 3-phosphate | cytosol | 2.3.1.51 | peg.1599 | -
rxn10255: isotetradecanoyl-Diacylglycerol kinase | ATP + 1,2-Diisotetradecanoyl-sn-glycerol <=> ADP + 1,2-diisotetradecanoyl-sn-glycerol 3-phosphate | cytosol | 2.7.1.107 | peg.1444 | -
rxn10222: isotetradecanoyl-phosphatidate cytidylyltransferase | CTP + 1,2-diisotetradecanoyl-sn-glycerol 3-phosphate <=> PPi + CDP-1,2-diisotetradecanoylglycerol | cytosol | 2.7.7.41 | peg.1139 | -
rxn10261: isotetradecanoyl-CDPdiacylglycerol:sn-glycerol-3-phosphate 3-phosphatidyltransferase | Glycerol-3-phosphate + CDP-1,2-diisotetradecanoylglycerol <=> CMP + Diisotetradecanoylphosphatidylglycerophosphate | cytosol | 2.7.8.5 | peg.1161 | -
rxn05458: hexadecanoyl-ACP:[acyl-carrier-protein] transferase | CoA + hexadecanoyl-acp <=> Palmitoyl-CoA + ACP | cytosol | 2.3.1.2 | peg.1108 | -
rxn10202: palmitoyl-glycerol-3-phosphate O-acyltransferase | Glycerol-3-phosphate + Palmitoyl-CoA => CoA + 1-hexadecanoyl-sn-glycerol 3-phosphate | cytosol | 2.3.1.15 | peg.1107 and peg.1228 | -
rxn08799: Lysophospholipase L1 (2-acylglycerophosphotidate, n-C16:0) (periplasm) | H2O + 1-hexadecanoyl-sn-glycerol 3-phosphate <=> H+ + Glycerol-3-phosphate + Palmitate | cytosol | 3.1.1.5 | (peg.1180) or (peg.1635) | -
rxn08818: Lysophospholipase L2 (2-acylglycerophosphotidate, n-C14:0) | H2O + 2-tetradecanoyl-sn-glycerol 3-phosphate <=> H+ + Glycerol-3-phosphate + Myristic acid | cytosol | 3.1.1.5 | (peg.1180) or (peg.1635) | -
rxn10259: isoheptadecanoyl-CDPdiacylglycerol:sn-glycerol-3-phosphate 3-phosphatidyltransferase | Glycerol-3-phosphate + CDP-1,2-diisoheptadecanoylglycerol <=> CMP + Diisoheptadecanoylphosphatidylglycerophosphate | cytosol | 2.7.8.5 | peg.1161 | -
rxn10265: isoheptadecanoyl-Phosphatidylglycerophosphate phosphohydrolase | H2O + Diisoheptadecanoylphosphatidylglycerophosphate => Phosphate + H+ + Diisoheptadecanoylphosphatidylglycerol | cytosol | 3.1.3.27 | INITIALGAPFILLING | -
rxn10337: isoheptadecanoyl-cardiolipin synthase | 2 Diisoheptadecanoylphosphatidylglycerol <=> Glycerol + Isoheptadecanoylcardiolipin (B. subtilis) | cytosol | - | (peg.1194) or (peg.1958) | -
rxn10342: isohexadecanoyl-cardiolipin synthase | 2 Diisohexadecanoylphosphatidylglycerol <=> Glycerol + Isohexadecanoylcardiolipin (B. subtilis) | cytosol | - | (peg.1194) or (peg.1958) | -
rxn10340: isopentadecanoyl-cardiolipin synthase | 2 Diisopentadecanoylphosphatidylglycerol <=> Glycerol + Isopentadecanoylcardiolipin (B. subtilis) | cytosol | - | (peg.1194) or (peg.1958) | -
rxn10339: isotetradecanoyl-cardiolipin synthase | 2 Diisotetradecanoylphosphatidylglycerol <=> Glycerol + Isotetradecanoylcardiolipin (B. subtilis) | cytosol | - | (peg.1194) or (peg.1958) | -
rxn10334: palmitoyl-cardiolipin synthase | 2 Phosphatidylglycerol dihexadecanoyl <=> Glycerol + Palmitoylcardiolipin (B. subtilis) | cytosol | - | (peg.1194) or (peg.1958) | -
rxn08669: Glycerophosphodiester phosphodiesterase (Glycerophosphoglycerol) | H2O + Glycerophosphoglycerol <=> Glycerol-3-phosphate + Glycerol | cytosol | 3.1.4.46 | (peg.1000) or (peg.1593) or (peg.225) or (peg.38) or (peg.842) | -
rxn10208: isopentadecanoyl-glycerol-3-phosphate O-acyltransferase | Glycerol-3-phosphate + fa3coa => CoA + 1-isopentadecanoyl-sn-glycerol 3-phosphate | cytosol | 2.3.1.15 | peg.1107 and peg.1228 | -
rxn10217: isopentadecanoyl-1-acylglycerol-3-phosphate O-acyltransferase | fa3coa + 1-isopentadecanoyl-sn-glycerol 3-phosphate => CoA + 1,2-diisopentadecanoyl-sn-glycerol 3-phosphate | cytosol | 2.3.1.51 | peg.1599 | -
rxn10223: isopentadecanoyl-phosphatidate cytidylyltransferase | CTP + 1,2-diisopentadecanoyl-sn-glycerol 3-phosphate <=> PPi + CDP-1,2-diisopentadecanoylglycerol | cytosol | 2.7.7.41 | peg.1139 | -
rxn10262: isopentadecanoyl-CDPdiacylglycerol:sn-glycerol-3-phosphate 3-phosphatidyltransferase | Glycerol-3-phosphate + CDP-1,2-diisopentadecanoylglycerol <=> CMP + Diisopentadecanoylphosphatidylglycerophosphate | cytosol | 2.7.8.5 | peg.1161 | -
rxn10256: isopentadecanoyl-Diacylglycerol kinase | ATP + 1,2-Diisopentadecanoyl-sn-glycerol <=> ADP + 1,2-diisopentadecanoyl-sn-glycerol 3-phosphate | cytosol | 2.7.1.107 | peg.1444 | -
rxn08556: glycerol-3-phosphate dehydrogenase (ubiquinone-8) | Glycerol-3-phosphate + Ubiquinone-8 => Glycerone-phosphate + Ubiquinol-8 | cytosol | 1.1.5.3, 1.1.99.5 | peg.1179 | -
rxn01870: D-Fructose 1-phosphate D-glyceraldehyde-3-phosphate-lyase | D-fructose-1-phosphate <=> Glycerone-phosphate + D-Glyceraldehyde | cytosol | 4.1.2.13 | peg.1994 | -
rxn00743: Glycerone phosphate phosphohydrolase (alkaline optimum) | H2O + Glycerone-phosphate => Phosphate + H+ + Glycerone | cytosol | 3.1.3.1 | peg.2507 | -
rxn02988: quinolinate synthase | Glycerone-phosphate + Iminoaspartate => 2 H2O + Phosphate + H+ + Quinolinate | cytosol | 2.5.1.72 | GAPFILLING | -
rxn02402: Nicotinate-nucleotide:pyrophosphate phosphoribosyltransferase | 2 H+ + PRPP + Quinolinate => CO2 + PPi + Nicotinate ribonucleotide | cytosol | 2.4.2.19 | GAPFILLING | -
rxn02400: Nicotinate D-ribonucleotide phosphohydrolase | H2O + Nicotinate ribonucleotide => Phosphate + H+ + Nicotinate D-ribonucleoside | cytosol | 3.1.3.5 | (peg.23) or (peg.806) | -
rxn01647: Nicotinate D-ribonucleoside:orthophosphate ribosyltransferase | Phosphate + Nicotinate D-ribonucleoside <=> Niacin + Ribose 1-phosphate | cytosol | 2.4.2.1 | (peg.134) or (peg.2007) | -
rxn01366: Uridine:orthophosphate ribosyltransferase | Phosphate + H+ + Uridine <=> Uracil + Ribose 1-phosphate | cytosol | 2.4.2.3 | peg.2005 | -
rxn05197: Uracil ion-coupled transport | H+ [extracellular] + Uracil [extracellular] <=> H+ [cytosol] + Uracil [cytosol] | several | 2.A.40.-.- | peg.1077 | -
rxn01646: N-Ribosylnicotinamide:orthophosphate ribosyltransferase | Phosphate + N-Ribosylnicotinamide <=> Nicotinamide + Ribose 1-phosphate | cytosol | 2.4.2.1 | (peg.134) or (peg.2007) | -
rxn09108: Phosphatidylglycerol synthase (n-C12:0) | Glycerol-3-phosphate + CDP-1,2-didodecanoylglycerol <=> CMP + Phosphatidylglycerophosphate didodecanoyl | cytosol | 2.7.8.5 | peg.1161 | -
rxn10206: anteisoheptadecanoyl-glycerol-3-phosphate O-acyltransferase | Glycerol-3-phosphate + fa12coa => CoA + 1-anteisoheptadecanoyl-sn-glycerol 3-phosphate | cytosol | 2.3.1.15 | peg.1107 and peg.1228 | -
rxn10215: anteisoheptadecanoyl-1-acylglycerol-3-phosphate O-acyltransferase | fa12coa + 1-anteisoheptadecanoyl-sn-glycerol 3-phosphate => CoA + 1,2-dianteisoheptadecanoyl-sn-glycerol 3-phosphate | cytosol | 2.3.1.51 | peg.1599 | -
rxn10221: anteisoheptadecanoyl-phosphatidate cytidylyltransferase | CTP + 1,2-dianteisoheptadecanoyl-sn-glycerol 3-phosphate <=> PPi + CDP-1,2-dianteisoheptadecanoylglycerol | cytosol | 2.7.7.41 | peg.1139 | -
rxn10260: anteisoheptadecanoyl-CDPdiacylglycerol:sn-glycerol-3-phosphate 3-phosphatidyltransferase | Glycerol-3-phosphate + CDP-1,2-dianteisoheptadecanoylglycerol <=> CMP + Dianteisoheptadecanoylphosphatidylglycerophosphate | cytosol | 2.7.8.5 | peg.1161 | -
rxn10266: anteisoheptadecanoyl-Phosphatidylglycerophosphate phosphohydrolase | H2O + Dianteisoheptadecanoylphosphatidylglycerophosphate => Phosphate + H+ + Dianteisoheptadecanoylphosphatidylglycerol | cytosol | 3.1.3.27 | INITIALGAPFILLING | -
rxn10338: anteisoheptadecanoyl-cardiolipin synthase | 2 Dianteisoheptadecanoylphosphatidylglycerol <=> Glycerol + Anteisoheptadecanoylcardiolipin (B. subtilis) | cytosol | - | (peg.1194) or (peg.1958) | -
rxn10341: anteisopentadecanoyl-cardiolipin synthase | 2 Dianteisopentadecanoylphosphatidylglycerol <=> Glycerol + Anteisopentadecanoylcardiolipin (B. subtilis) | cytosol | - | (peg.1194) or (peg.1958) | -
rxn10336: stearoyl-cardiolipin synthase | 2 Phosphatidylglycerol dioctadecanoyl <=> Glycerol + Stearoylcardiolipin (B. subtilis) | cytosol | - | (peg.1194) or (peg.1958) | -
rxn05581: glycerol transport in/out via diffusion reversible | Glycerol [cytosol] <=> Glycerol [extracellular] | several | - | peg.1177 | -
rxn10335: myristoyl-cardiolipin synthase | 2 Phosphatidylglycerol ditetradecanoyl <=> Glycerol + Myristoylcardiolipin (B. subtilis) | cytosol | - | (peg.1194) or (peg.1958) | -
bio00018: Biomass | 40 H2O + 40 ATP + 3.5966e-06 NAD + 3.21316e-06 NADP + 3.11643e-06 CoA + 1.35281e-05 PPi + 3.04081e-06 FAD + 9.67867e-06 Pyridoxal phosphate + 5.9673e-06 S-Adenosyl-L-methionine + 6.88137e-06 AMP + 3.87777e-06 Heme + 4.329e-05 Mn2+ + 5.39898e-06 GDP + 3.663e-05 Zn2+ + 4.57875e-06 GTP + 7.78089e-06 GSH + 7.39426e-06 CMP + 2.48016e-05 Sulfate + 4.96032e-06 CTP + 5.62873e-06 TPP + 3.77929e-05 Cu2+ + 5.95238e-05 Ca2+ + 5.37461e-06 Tetrahydrofolate + 5.93754e-06 CDP + 6.80272e-05 Cl- + 2.6455e-05 Putrescine + 6.57722e-06 GMP + 4.03551e-05 Co2+ + 5.0551e-06 10-Formyltetrahydrofolate + 6.10501e-05 K+ + 6.33232e-06 Riboflavin + 9.92063e-05 Mg_Mg + 1.60875e-05 Spermidine + 5.20996e-06 5-Methyltetrahydrofolate + 2.62219e-06 Siroheme + 1.42401e-05 Bactoprenyl diphosphate + 4.2517e-05 Fe2+ + 4.2517e-05 fe3 + 9.86497e-07 tcam + 0.025 DNA + 0.05 mRNA + 0.5 Protein + 6.66933e-06 ACP + 3.39167e-06 2-Demethylmenaquinone 8 + 3.32535e-06 Menaquinone 8 + 6.6387e-06 Peptidoglycan polymer (n subunits) + 1.57353e-06 glycerol teichoic acid (n=45), linked, unsubstituted + 1.13852e-06 glycerol teichoic acid (n=45), linked, D-ala substituted + 8.40653e-07 glycerol teichoic acid (n=45), linked, glucose substituted + 2.84803e-06 Stearoyllipoteichoic acid (n=24), linked, unsubstituted + 2.8654e-06 Isoheptadecanoyllipoteichoic acid (n=24), linked, unsubstituted + 2.8654e-06 Anteisoheptadecanoyllipoteichoic acid (n=24), linked, unsubstituted + 1.54653e-06 Stearoyllipoteichoic acid (n=24), linked, glucose substituted + 1.55164e-06 Isoheptadecanoyllipoteichoic acid (n=24), linked, glucose substituted + 1.55164e-06 Anteisoheptadecanoyllipoteichoic acid (n=24), linked, glucose substituted + 1.38621e-06 Stearoyllipoteichoic acid (n=24), linked, N-acetyl-D-glucosamine + 1.39031e-06 Isoheptadecanoyllipoteichoic acid (n=24), linked, N-acetyl-D-glucosamine + 1.39031e-06 Anteisoheptadecanoyllipoteichoic acid (n=24), linked, N-acetyl-D-glucosamine + 2.08063e-06 Stearoyllipoteichoic acid (n=24), linked, D-alanine substituted + 2.08988e-06 Isoheptadecanoyllipoteichoic acid (n=24), linked, D-alanine substituted + 2.08988e-06 Anteisoheptadecanoyllipoteichoic acid (n=24), linked, D-alanine substituted + 1.70999e-05 Stearoylcardiolipin (B. subtilis) + 1.77809e-05 Isoheptadecanoylcardiolipin (B. subtilis) + 1.77809e-05 Anteisoheptadecanoylcardiolipin (B. subtilis) => 40 ADP + 40 Phosphate + 40 H+ + Biomass + 6.66933e-06 apo-ACP + 1.01914e-05 Peptidoglycan polymer (n-1 subunits) | cytosol | - | BOF | -
rxn06022: [Acyl-carrier-protein] 4'-pantetheine-phosphohydrolase | H2O + ACP <=> Phosphopantetheine + apo-ACP | cytosol | 3.1.4.14 | GAPFILLING | -
rxn10195: Teichoic acid (glucose substituted) export | Prenol-45n teichoic acid-glucose substituted + Peptidoglycan polymer (n-1 subunits) <=> Undecaprenylphosphate + glycerol teichoic acid (n=45), linked, glucose substituted | cytosol | 3.6.3.40 | (peg.1739 and peg.1740) or (peg.608 and peg.609) | -
rxn03904: UDPMurAc(oyl-L-Ala-D-gamma-Glu-L-Lys-D-Ala-D-Ala):undecaprenyl- | Undecaprenylphosphate + UDP-N-acetylmuramoyl-L-alanyl-D-glutamyl-6-carboxy-L-lysyl-D-alanyl- D-alanine <=> UMP + Undecaprenyl-diphospho-N-acetylmuramoyl-L-alanyl-D-glutamyl-meso-2-6-diaminopimeloyl-D-alanyl-D-alanine | cytosol | 2.7.8.13 | peg.1060 | -
rxn01674: dCTP:uridine 5'-phosphotransferase | Uridine + dCTP <=> UMP + dCDP | cytosol | 2.7.1.48 | peg.1486 | -
rxn01370: dGTP:uridine 5'-phosphotransferase | dGTP + Uridine <=> UMP + dGDP | cytosol | 2.7.1.48 | peg.1486 | -
rxn00715: ITP:uridine 5'-phosphotransferase | ITP + Uridine <=> IDP + UMP | cytosol | 2.7.1.48 | peg.1486 | -
rxn00707: ITP:cytidine 5'-phosphotransferase | ITP + Cytidine <=> CMP + IDP | cytosol | 2.7.1.48 | peg.1354 | -
rxn00712: UTP:uridine 5'-phosphotransferase | UTP + Uridine <=> UDP + UMP | cytosol | 2.7.1.48 | peg.1486 | -
rxn01679: dUTP:uridine 5'-phosphotransferase | Uridine + dUTP <=> UMP + dUDP | cytosol | 2.7.1.48 | peg.1486 | -
rxn01129: dATP:uridine 5'-phosphotransferase | dATP + Uridine <=> UMP + dADP | cytosol | 2.7.1.48 | peg.1486 | -
rxn00119: ATP:nucleoside-phosphate phosphotransferase | ATP + UMP <=> ADP + UDP | cytosol | 2.7.4.4 | peg.1136 | -
rxn03903: UDPMurAc(oyl-L-Ala-D-gamma-Glu-L-Lys-D-Ala-D-Ala):undecaprenyl- | Undecaprenylphosphate + UDPMurAc(oyl-L-Ala-D-gamma-Glu-L-Lys-D-Ala-D-Ala) <=> UMP + MurAc(oyl-L-Ala-D-gamma-Glu-L-Lys-D-Ala-D-Ala)-diphospho- undecaprenol | cytosol | 2.7.8.13 | peg.1060 | -
rxn01516: dTTP:uridine 5'-phosphotransferase | Uridine + TTP <=> UMP + dTDP | cytosol | 2.7.1.48 | peg.1486 | -
rxn00709: ATP:uridine 5'-phosphotransferase | ATP + Uridine <=> ADP + UMP | cytosol | 2.7.1.48 | peg.1486 | -
rxn08040: UDP-N-acetylglucosamine:undecaprenylphosphate N-acetylglucosamine -1-phosphate transferase | UDP-N-acetylglucosamine + Undecaprenylphosphate <=> UMP + Undecaprenyl diphospho N-acetyl-glucosamine | cytosol | 2.7.8.33 | peg.718 | -
rxn00713: GTP:uridine 5'-phosphotransferase | GTP + Uridine <=> GDP + UMP | cytosol | 2.7.1.48 | peg.1486 | -
rxn10197: TECA4S | H2O + 30 UDP-glucose + 30 UDP-N-acetyl-D-galactosamine <=> 30 UDP + 30 UMP + tcam | cytosol | - | INITIALGAPFILLING | -
rxn03852: UDP-N-acetyl-D-mannosamine:N-acetyl-beta-D- | UDP-N-acetyl-D-mannosamine + Undecaprenyl diphospho N-acetyl-glucosamine <=> UDP + N-Acetyl-beta-D-mannosaminyl-1,4-N-acetyl-D- glucosaminyldiphosphoundecaprenol | cytosol | 2.4.1.187 | peg.607 | -
rxn10192: CDP-glycerol:poly(glycerophosphate) glycerophosphotransferase | 45 CDPglycerol + N-Acetyl-beta-D-mannosaminyl-1,4-N-acetyl-D- glucosaminyldiphosphoundecaprenol <=> 45 CMP + Prenol-45n teichoic acid | cytosol | 2.7.8.12 | peg.610 | -
rxn10193: Poly(glycerol-phosphate) alpha-glucosyltransferase | 45 UDP-glucose + Prenol-45n teichoic acid <=> 45 UDP + Prenol-45n teichoic acid-glucose substituted | cytosol | 2.4.1.52 | peg.537 | -
rxn10194: Teichoic acid (unsubstituted) export | Prenol-45n teichoic acid + Peptidoglycan polymer (n-1 subunits) <=> Undecaprenylphosphate + glycerol teichoic acid (n=45), linked, unsubstituted | cytosol | 3.6.3.40 | (peg.1739 and peg.1740) or (peg.608 and peg.609) | -
rxn10196: Teichoic acid (D-alanine substituted) export | Prenol-45n teichoic acid-alanine substituted + Peptidoglycan polymer (n-1 subunits) <=> Undecaprenylphosphate + glycerol teichoic acid (n=45), linked, D-ala substituted | cytosol | 3.6.3.40 | (peg.1739 and peg.1740) or (peg.608 and peg.609) | -
rxn10191: D-alanine-poly(phosphoribitol) ligase | 45 ATP + 45 D-Alanine + Prenol-45n teichoic acid => 45 PPi + 45 AMP + Prenol-45n teichoic acid-alanine substituted | cytosol | 6.1.1.13 | peg.815 and peg.816 and peg.817 and peg.818 | -
rxn10060: NAD kinase (dTTP) | NAD + TTP <=> NADP + dTDP | cytosol | 2.7.1.23 | peg.889 | -
rxn01515: dTTP:cytidine 5'-phosphotransferase | TTP + Cytidine <=> CMP + dTDP | cytosol | 2.7.1.48 | peg.1486 | -
rxn03933: UDP-N-acetylglucosamine-N-acetylmuramyl-(pentapeptide)pyrophosphoryl-undecaprenol N-acetylglucosamine transferase | UDP-N-acetylglucosamine + MurAc(oyl-L-Ala-D-gamma-Glu-L-Lys-D-Ala-D-Ala)-diphospho- undecaprenol <=> UDP + Undecaprenyl-diphospho-N-acetylmuramoyl-(N-acetylglucosamine)-L-alanyl-gamma-D-glutamyl-L-lysyl-D-alanyl-D-alanine | cytosol | 2.4.1.227 | peg.1294 | -
rxn03407: Undecaprenyl-diphospho-N-acetylmuramoyl-(N-acetylglucosamine)- | ATP + NH3 + Undecaprenyl-diphospho-N-acetylmuramoyl-(N-acetylglucosamine)-L-alanyl-gamma-D-glutamyl-L-lysyl-D-alanyl-D-alanine => ADP + Phosphate + H+ + Undecaprenyl-diphospho-N-acetylmuramoyl-(N-acetylglucosamine)-L-alanyl-D-isoglutaminyl-L-lysyl-D-alanyl-D-alanine | cytosol | 6.3.1.2 | peg.1187 | -
rxn09562: guanylate kinase (GMP:dATP) | dATP + GMP <=> GDP + dADP | cytosol | 2.7.4.8 | peg.1087 | -
rxn01128: dATP:cytidine 5'-phosphotransferase | dATP + Cytidine <=> CMP + dADP | cytosol | 2.7.1.48 | peg.1486 | -
rxn00839: ATP:nucleoside-diphosphate phosphatransferase | ATP + dADP <=> ADP + dATP | cytosol | 2.7.4.6 | peg.1345 | -
rxn05294: DNA synthesis | 0.884 dATP + 0.6692 dGTP + 0.6684 dCTP + 0.8807 TTP <=> 3.1023 PPi + DNA | cytosol | - | (peg.1 and peg.1090 and peg.1112 and peg.1128 and peg.1142 and peg.1229 and peg.1230 and peg.1349 and peg.1370 and peg.1371 and peg.1437 and peg.1462 and peg.1557 and peg.1575 and peg.16 and peg.1773 and peg.1774 and peg.1966 and peg.2 and peg.449 and peg.455 and peg.5 and peg.6) or (peg.1 and peg.1090 and peg.1112 and peg.1128 and peg.1142 and peg.1229 and peg.1230 and peg.1349 and peg.1370 and peg.1371 and peg.1437 and peg.1462 and peg.1557 and peg.1575 and peg.16 and peg.1773 and peg.1774 and peg.2 and peg.361 and peg.449 and peg.455 and peg.5 and peg.6) or (peg.1 and peg.1090 and peg.1112 and peg.1128 and peg.1142 and peg.1229 and peg.1230 and peg.1349 and peg.1370 and peg.1371 and peg.1437 and peg.1462 and peg.1557 and peg.1575 and peg.16 and peg.1773 and peg.1774 and peg.1966 and peg.2 and peg.449 and peg.455 and peg.5 and peg.6) or (peg.1 and peg.1090 and peg.1112 and peg.1128 and peg.1142 and peg.1229 and peg.1230 and peg.1349 and peg.1370 and peg.1371 and peg.1437 and peg.1462 and peg.1557 and peg.1575 and peg.16 and peg.1773 and peg.1774 and peg.2 and peg.361 and peg.449 and peg.455 and peg.5 and peg.6) | -
rxn01706: dUTP:cytidine 5'-phosphotransferase | dUTP + Cytidine <=> CMP + dUDP | cytosol | 2.7.1.48 | peg.1486 | -
rxn01517: ATP:dTMP phosphotransferase | ATP + dUMP <=> ADP + dUDP | cytosol | 2.7.4.4 | peg.1136 | -
rxn01353: ATP:nucleoside-diphosphate phosphatransferase | ATP + dGDP <=> ADP + dGTP | cytosol | 2.7.4.6 | peg.1345 | -
rxn01510: dGTP:cytidine 5'-phosphotransferase | dGTP + Cytidine <=> CMP + dGDP | cytosol | 2.7.1.48 | peg.1486 | -
rxn01705: dCTP:cytidine 5'-phosphotransferase | dCTP + Cytidine <=> CMP + dCDP | cytosol | 2.7.1.48 | peg.1486 | -
rxn03408: UDP-N-acetylglucosamine-N-acetylmuramyl-(pentapeptide)pyrophosphoryl-undecaprenol N-acetylglucosamine transferase | UDP-N-acetylglucosamine + Undecaprenyl-diphospho-N-acetylmuramoyl-L-alanyl-D-glutamyl-meso-2-6-diaminopimeloyl-D-alanyl-D-alanine <=> UDP + Undecaprenyl-diphospho-N-acetylmuramoyl--N-acetylglucosamine-L-ala-D-glu-meso-2-6-diaminopimeloyl-D-ala-D-ala | cytosol | 2.4.1.227 | peg.1294 | -
rxn10199: Peptidoglycan subunit synthesis | Undecaprenyl-diphospho-N-acetylmuramoyl--N-acetylglucosamine-L-ala-D-glu-meso-2-6-diaminopimeloyl-D-ala-D-ala + Peptidoglycan polymer (n-1 subunits) <=> Bactoprenyl diphosphate + Peptidoglycan polymer (n subunits) | cytosol | - | (peg.1326) or (peg.1602) | -
rxn03409: Undecaprenyl-diphospho-N-acetylmuramoyl-(N-acetylglucosamine)- | ATP + NH3 + Undecaprenyl-diphospho-N-acetylmuramoyl--N-acetylglucosamine-L-ala-D-glu-meso-2-6-diaminopimeloyl-D-ala-D-ala => ADP + Phosphate + H+ + Undecaprenyl-diphospho-N-acetylmuramoyl-(N-acetylglucosamine)-L-alanyl-D-glutaminyl-meso-2,6-diaminopimeloyl-D-alanyl-D-alanine | cytosol | 6.3.1.2 | peg.1187 | -
rxn10254: anteisoheptadecanoyl-Diacylglycerol kinase | ATP + 1,2-Dianteisoheptadecanoyl-sn-glycerol <=> ADP + 1,2-dianteisoheptadecanoyl-sn-glycerol 3-phosphate | cytosol | 2.7.1.107 | peg.1444 | -
rxn08796: Lysophospholipase L1 (2-acylglycerophosphotidate, n-C12:0) (periplasm) | H2O + 1-dodecanoyl-sn-glycerol 3-phosphate <=> H+ + Glycerol-3-phosphate + ddca | cytosol | 3.1.1.5 | (peg.1180) or (peg.1635) | -
rxn08822: Lysophospholipase L2 (2-acylglycerophosphotidate, n-C18:0) | H2O + 2-octadecanoyl-sn-glycerol 3-phosphate <=> H+ + Glycerol-3-phosphate + ocdca | cytosol | 3.1.1.5 | (peg.1180) or (peg.1635) | -
rxn10203: myristoyl-glycerol-3-phosphate O-acyltransferase | Glycerol-3-phosphate + Myristoyl-CoA => CoA + 1-tetradecanoyl-sn-glycerol 3-phosphate | cytosol | 2.3.1.15 | peg.1107 and peg.1228 | -
rxn10212: myristoyl-1-acylglycerol-3-phosphate O-acyltransferase | Myristoyl-CoA + 1-tetradecanoyl-sn-glycerol 3-phosphate => CoA + 1,2-ditetradecanoyl-sn-glycerol 3-phosphate | cytosol | 2.3.1.51 | peg.1599 | -
rxn08307: CDP-diacylglycerol synthetase (n-C14:0) | CTP + 1,2-ditetradecanoyl-sn-glycerol 3-phosphate <=> PPi + CDP-1,2-ditetradecanoylglycerol | cytosol | 2.7.7.41 | peg.1139 | -
rxn09109: Phosphatidylglycerol synthase (n-C14:0) | Glycerol-3-phosphate + CDP-1,2-ditetradecanoylglycerol <=> CMP + Phosphatidylglycerophosphate ditetradecanoyl | cytosol | 2.7.8.5 | peg.1161 | -
rxn08295: diacylglycerol kinase (n-C14:0) | ATP + 1,2-Diacyl-sn-glycerol ditetradecanoyl <=> ADP + 1,2-ditetradecanoyl-sn-glycerol 3-phosphate | cytosol | 2.7.1.107 | peg.1444 | -
rxn08797: Lysophospholipase L1 (2-acylglycerophosphotidate, n-C14:0) (periplasm) | H2O + 1-tetradecanoyl-sn-glycerol 3-phosphate <=> H+ + Glycerol-3-phosphate + Myristic acid | cytosol | 3.1.1.5 | (peg.1180) or (peg.1635) | -
rxn08549: glycerol-3-phosphate acyltransferase (C16:0) | Glycerol-3-phosphate + Palmitoyl-ACP => ACP + 1-hexadecanoyl-sn-glycerol 3-phosphate | cytosol | 2.3.1.15 | peg.1107 and peg.1228 | -
rxn05453: 13-methyl-tetra-decanoyl-ACP:[acyl-carrier-protein] transferase | CoA + 13-methyl-tetra-decanoyl-ACP <=> fa3coa + ACP | cytosol | 2.3.1.0 | peg.1108 | -
rxn05451: 12-methyl-tetra-decanoyl-ACP:[acyl-carrier-protein] transferase | CoA + 12-methyl-tetra-decanoyl-ACP <=> fa4coa + ACP | cytosol | 2.3.1.0 | peg.1108 | -
rxn10209: anteisopentadecanoyl-glycerol-3-phosphate O-acyltransferase | Glycerol-3-phosphate + fa4coa => CoA + 1-anteisopentadecanoyl-sn-glycerol 3-phosphate | cytosol | 2.3.1.15 | peg.1107 and peg.1228 | -
rxn10218: anteisopentadecanoyl-1-acylglycerol-3-phosphate O-acyltransferase | fa4coa + 1-anteisopentadecanoyl-sn-glycerol 3-phosphate => CoA + 1,2-dianteisopentadecanoyl-sn-glycerol 3-phosphate | cytosol | 2.3.1.51 | peg.1599 | -
rxn10257: anteisopentadecanoyl-Diacylglycerol kinase | ATP + 1,2-Dianteisopentadecanoyl-sn-glycerol <=> ADP + 1,2-dianteisopentadecanoyl-sn-glycerol 3-phosphate | cytosol | 2.7.1.107 | peg.1444 | -
rxn10224: anteisopentadecanoyl-phosphatidate cytidylyltransferase | CTP + 1,2-dianteisopentadecanoyl-sn-glycerol 3-phosphate <=> PPi + CDP-1,2-dianteisopentadecanoylglycerol | cytosol | 2.7.7.41 | peg.1139 | -
rxn10263: anteisopentadecanoyl-CDPdiacylglycerol:sn-glycerol-3-phosphate 3-phosphatidyltransferase | Glycerol-3-phosphate + CDP-1,2-dianteisopentadecanoylglycerol <=> CMP + Dianteisopentadecanoylphosphatidylglycerophosphate | cytosol | 2.7.8.5 | peg.1161 | -
rxn05358: 2-methylbutanoyl-CoA:[acyl-carrier-protein] transferase | 2-Methylbutyryl-CoA + ACP <=> CoA + 2-methylbutyryl-ACP | cytosol | 2.3.1.0 | peg.1108 | -
rxn05359: 4-methyl-3-oxo-hexanoyl-ACP:malonyl-[acyl-carrier-protein] C-acyltransferase (decarboxylating) | H+ + Malonyl-acyl-carrierprotein- + 2-methylbutyryl-ACP => CO2 + ACP + 4-methyl-3-oxo-hexanoyl-ACP | cytosol | 2.3.1.0 | peg.866 and peg.867 | -
rxn05457: tetradecanoyl-ACP:[acyl-carrier-protein] transferase | CoA + Myristoyl-ACP <=> Myristoyl-CoA + ACP | cytosol | 2.3.1.1 | peg.1108 | -
rxn05452: 14-methyl-hexa-decanoyl-ACP:[acyl-carrier-protein] transferase | CoA + 14-methyl-hexa-decanoyl-ACP <=> fa12coa + ACP | cytosol | 2.3.1.0 | peg.1108 | -
rxn05454: 15-methyl-hexa-decanoyl-ACP:[acyl-carrier-protein] transferase | CoA + 15-methyl-hexa-decanoyl-ACP <=> fa11coa + ACP | cytosol | 2.3.1.0 | peg.1108 | -
rxn10214: isoheptadecanoyl-1-acylglycerol-3-phosphate O-acyltransferase | fa11coa + 1-isoheptadecanoyl-sn-glycerol 3-phosphate => CoA + 1,2-diisoheptadecanoyl-sn-glycerol 3-phosphate | cytosol | 2.3.1.51 | peg.1599 | -
rxn10253: isoheptadecanoyl-Diacylglycerol kinase | ATP + 1,2-Diisoheptadecanoyl-sn-glycerol <=> ADP + 1,2-diisoheptadecanoyl-sn-glycerol 3-phosphate | cytosol | 2.7.1.107 | peg.1444 | -
rxn10220: isoheptadecanoyl-phosphatidate cytidylyltransferase | CTP + 1,2-diisoheptadecanoyl-sn-glycerol 3-phosphate <=> PPi + CDP-1,2-diisoheptadecanoylglycerol | cytosol | 2.7.7.41 | peg.1139 | -
rxn10205: isoheptadecanoyl-glycerol-3-phosphate O-acyltransferase | Glycerol-3-phosphate + fa11coa => CoA + 1-isoheptadecanoyl-sn-glycerol 3-phosphate | cytosol | 2.3.1.15 | peg.1107 and peg.1228 | -
rxn05459: stearyl-ACP:[acyl-carrier-protein] transferase | CoA + Octodecanoyl-ACP <=> strcoa + ACP | cytosol | 2.3.1.3 | peg.1108 | -
rxn10213: stearoyl-1-acylglycerol-3-phosphate O-acyltransferase | strcoa + 1-octadecanoyl-sn-glycerol 3-phosphate => CoA + 1,2-dioctadecanoyl-sn-glycerol 3-phosphate | cytosol | 2.3.1.51 | peg.1599 | -
rxn08311: CDP-diacylglycerol synthetase (n-C18:0) | CTP + 1,2-dioctadecanoyl-sn-glycerol 3-phosphate <=> PPi + CDP-1,2-dioctadecanoylglycerol | cytosol | 2.7.7.41 | peg.1139 | -
rxn08299: diacylglycerol kinase (n-C18:0) | ATP + 1,2-Diacyl-sn-glycerol dioctadecanoyl <=> ADP + 1,2-dioctadecanoyl-sn-glycerol 3-phosphate | cytosol | 2.7.1.107 | peg.1444 | -
rxn10204: stearoyl-glycerol-3-phosphate O-acyltransferase | Glycerol-3-phosphate + strcoa => CoA + 1-octadecanoyl-sn-glycerol 3-phosphate | cytosol | 2.3.1.15 | peg.1107 and peg.1228 | -
rxn08801: Lysophospholipase L1 (2-acylglycerophosphotidate, n-C18:0) (periplasm) | H2O + 1-octadecanoyl-sn-glycerol 3-phosphate <=> H+ + Glycerol-3-phosphate + ocdca | cytosol | 3.1.1.5 | (peg.1180) or (peg.1635) | -
rxn09111: Phosphatidylglycerol synthase (n-C16:0) | Glycerol-3-phosphate + CDP-1,2-dihexadecanoylglycerol <=> CMP + Phosphatidylglycerophosphate dihexadecanoyl | cytosol | 2.7.8.5 | peg.1161 | -
rxn08548: glycerol-3-phosphate acyltransferase (C14:1) | Glycerol-3-phosphate + Tetradecenoyl-ACP => ACP + 1-tetradec-7-enoyl-sn-glycerol 3-phosphate | cytosol | 2.3.1.15 | peg.1107 and peg.1228 | -
rxn08085: 1-tetradec-7-enoyl-sn-glycerol 3-phosphate O-acyltransferase (n-C14:1) | Tetradecenoyl-ACP + 1-tetradec-7-enoyl-sn-glycerol 3-phosphate => ACP + 1,2-ditetradec-7-enoyl-sn-glycerol 3-phosphate | cytosol | 2.3.1.51 | peg.1599 | -
rxn08296: diacylglycerol kinase (n-C14:1) | ATP + 1,2-Diacyl-sn-glycerol ditetradec-7-enoyl <=> ADP + 1,2-ditetradec-7-enoyl-sn-glycerol 3-phosphate | cytosol | 2.7.1.107 | peg.1444 | -
rxn08308: CDP-diacylglycerol synthetase (n-C14:1) | CTP + 1,2-ditetradec-7-enoyl-sn-glycerol 3-phosphate <=> PPi + CDP-1,2-ditetradec-7-enoylglycerol | cytosol | 2.7.7.41 | peg.1139 | -